Cardiolipin Biosynthesis CL(14:0/18:0/i-18:0/i-22:0) (SMP0200818)

Organism: Homo sapiens
Category: Metabolic

Summary:
Cardiolipin (CL) is an important component of the inner mitochondrial membrane where it constitutes about 20% of the total lipid composition. It is essential for the optimal function of numerous enzymes that are involved in mitochondrial energy metabolism (Wikipedia). Cardiolipin biosynthesis occurs mainly in the mitochondria, but there also exists an alternative synthesis route for CDP-diacylglycerol that takes place in the endoplasmic reticulum. This second route may supplement this pathway. All membrane-localized enzymes are coloured dark green in the image. First, dihydroxyacetone phosphate (or glycerone phosphate) from glycolysis is used by the cytosolic enzyme glycerol-3-phosphate dehydrogenase [NAD(+)] to synthesize sn-glycerol 3-phosphate. Second, the mitochondrial outer membrane enzyme glycerol-3-phosphate acyltransferase esterifies an acyl-group to the sn-1 position of sn-glycerol 3-phosphate to form 1-acyl-sn-glycerol 3-phosphate (lysophosphatidic acid or LPA). Third, the enzyme 1-acyl-sn-glycerol-3-phosphate acyltransferase converts LPA into phosphatidic acid (PA or 1,2-diacyl-sn-glycerol 3-phosphate) by esterifying an acyl-group to the sn-2 position of the glycerol backbone. PA is then transferred to the inner mitochondrial membrane to continue cardiolipin synthesis. Fourth, magnesium-dependent phosphatidate cytidylyltransferase catalyzes the conversion of PA into CDP-diacylglycerol. Fifth, CDP-diacylglycerol--glycerol-3-phosphate 3-phosphatidyltransferase synthesizes phosphatidylglycerophosphate (PGP). Sixth, phosphatidylglycerophosphatase and protein-tyrosine phosphatase dephosphorylates PGP to form phosphatidylglycerol (PG). Last, cardiolipin synthase catalyzes the synthesis of cardiolipin by transferring a phosphatidyl group from a second CDP-diacylglycerol to PG. It requires a divalent metal cation cofactor.

Proteins:
Glycerol-3-phosphate dehydrogenase [NAD(+)], cytoplasmic (GPD1, P21695); 1-Acyl-sn-glycerol-3-phosphate acyltransferase epsilon (AGPAT5, Q9NUQ2); Phosphatidate cytidylyltransferase 2 (CDS2, O95674); CDP-diacylglycerol--glycerol-3-phosphate 3-phosphatidyltransferase, mitochondrial (PGS1, Q32NB8); Phosphatidylglycerophosphatase and protein-tyrosine phosphatase 1 (PTPMT1, Q8WUK0); Cardiolipin synthase (CRLS1, Q9UJA2); Glycerol-3-phosphate acyltransferase

Genes in the diagram:
GPAM

Metabolites:
CDP-DG(14:0/18:0); CDP-DG(i-18:0/i-22:0); Coenzyme A; Cytidine monophosphate; Cytidine triphosphate; Dihydroxyacetone phosphate; Glycerol 3-phosphate; Hydrogen Ion; LysoPA(14:0/0:0); NAD; NADH; PA(14:0/18:0); PG(16:0/16:0); PGP(14:0/18:0); Phosphate; Pyrophosphate; Stearoyl-CoA; Tetradecanoyl-CoA ; Water

Reactions among these elements:
1. Dihydroxyacetone phosphate + NADH => Glycerol 3-phosphate + NAD; enzyme: Glycerol-3-phosphate dehydrogenase [NAD(+)], cytoplasmic (GPD1)
2. CDP-DG(14:0/18:0) + Glycerol 3-phosphate => PGP(14:0/18:0) + Cytidine monophosphate; enzyme: CDP-diacylglycerol--glycerol-3-phosphate 3-phosphatidyltransferase, mitochondrial
3. Tetradecanoyl-CoA  + Glycerol 3-phosphate => Coenzyme A + LysoPA(14:0/0:0); enzyme: Glycerol-3-phosphate acyltransferase (GPAM), glycerol-3-phosphate acyltransferase
4. LysoPA(14:0/0:0) + Stearoyl-CoA => Coenzyme A + PA(14:0/18:0); enzyme: 1-Acyl-sn-glycerol-3-phosphate acyltransferase epsilon

References:
PMID 16678169, PMID 21173190, PMID 22409430, PMID 16460752, PMID 24549054, PMID 7772607, PMID 14702039, PMID 17974005